AGORA2 Bacillus cereus VD021: Benzoate degradation
Organism: Bacillus cereus VD021
3 reactions and 4 genes.

reaction | equation | compartment | EC | gene rule | PMID
4-oxalocrotonate tautomerase | 2-Hydroxymuconate ⇌ 4-Oxalocrotonate | cytosol | 5.3.2.6 | IIC_RS20815 or WP_002031325.1 | -
1,2-dihydrodihydroxybenzoate dehydrogenase | cis-1,2-dihydroxycyclohexa-3,5-diene-1-carboxylate + Nicotinamide adenine dinucleotide → Catechol + Carbon dioxide + proton + Nicotinamide adenine dinucleotide - reduced | cytosol | 1.3.1.25 | WP_002141680.1 | -
4-carboxymuconolactone decarboxylase | 2-Carboxy-2,5-dihydro-5-oxofuran-2-acetate + proton → 5-Oxo-4,5-dihydrofuran-2-acetate + Carbon dioxide | cytosol | 4.1.1.44 | WP_016101537.1 | -